De Novo Triacylglycerol Biosynthesis TG(20:3(5Z,8Z,11Z)/20:4(5Z,8Z,11Z,14Z)/22:2(13Z,16Z)) (SMP0023255, PW024130)

Organism: Homo sapiens
Category: Metabolic

Summary
A triglyceride (TG, triacylglycerol, TAG, or triacylglyceride) is an ester derived from glycerol and three fatty acids. Triglycerides are the main constituents of body fat in humans and other animals, as well as vegetable fat. They are also present in the blood to enable the bidirectional transference of adipose fat and blood glucose from the liver, and are a major component of human skin oils. (Wikipedia) De novo biosynthesis of triglycerides is also known as the phosphatidic acid pathway, and it is mainly associated with the liver and adipose tissue. All membrane-localized enzymes are coloured dark green in the image. First, dihydroxyacetone phosphate (or glycerone phosphate) from glycolysis is used by the cytosolic enzyme glycerol-3-phosphate dehydrogenase [NAD(+)] to synthesize sn-glycerol 3-phosphate. Second, the mitochondrial outer membrane enzyme glycerol-3-phosphate acyltransferase esterifies an acyl-group to the sn-1 position of sn-glycerol 3-phosphate to form 1-acyl-sn-glycerol 3-phosphate (lysophosphatidic acid or LPA). The next three steps are localized to the endoplasmic reticulum membrane. The enzyme 1-acyl-sn-glycerol-3-phosphate acyltransferase converts LPA into phosphatidic acid (1,2-diacyl-sn-glycerol 3-phosphate) by esterifying an acyl-group to the sn-2 position of the glycerol backbone. Next, magnesium-dependent phosphatidate phosphatase catalyzes the conversion of phosphatidic acid into diacylglycerol. Last, the enzyme diacylglycerol O-acyltransferase synthesizes triacylglycerol from diacylglycerol and a fatty acyl-CoA.

Reactions and transport
1. NADH + Dihydroxyacetone phosphate + Hydrogen Ion => NAD + Glycerol 3-phosphate; catalysed by Glycerol-3-phosphate dehydrogenase [NAD(+)], cytoplasmic (GPD1)
2. Meadoyl-CoA + Glycerol 3-phosphate => Coenzyme A + LPA(20:3(5Z,8Z,11Z)/0:0); catalysed by Glycerol-3-phosphate acyltransferase 1, mitochondrial (GPAM)
3. Arachidonyl-CoA + LPA(20:3(5Z,8Z,11Z)/0:0) => Coenzyme A + PA(20:3(5Z,8Z,11Z)/20:4(5Z,8Z,11Z,14Z)); catalysed by 1-acyl-sn-glycerol-3-phosphate acyltransferase alpha (AGPAT1)
4. PA(20:3(5Z,8Z,11Z)/20:4(5Z,8Z,11Z,14Z)) + Water => DG(20:3(5Z,8Z,11Z)/20:4(5Z,8Z,11Z,14Z)/0:0) + Phosphate; catalysed by Phosphatidate phosphatase LPIN1 (LPIN1)
5. DG(20:3(5Z,8Z,11Z)/20:4(5Z,8Z,11Z,14Z)/0:0) + Docosadienoyl-CoA => Coenzyme A + TG(20:3(5Z,8Z,11Z)/20:4(5Z,8Z,11Z,14Z)/22:2(13Z,16Z)); catalysed by Diacylglycerol O-acyltransferase 1 (DGAT1)

Linked pathways
Glycolysis via Dihydroxyacetone phosphate

Proteins
Glycerol-3-phosphate acyltransferase 1, mitochondrial (GPAM, Q9HCL2); Glycerol-3-phosphate dehydrogenase [NAD(+)], cytoplasmic (GPD1, P21695); 1-acyl-sn-glycerol-3-phosphate acyltransferase alpha (AGPAT1, Q99943); Diacylglycerol O-acyltransferase 1 (DGAT1, O75907); Phosphatidate phosphatase LPIN1 (LPIN1, Q14693)

Metabolites
Arachidonyl-CoA; Coenzyme A; DG(20:3(5Z,8Z,11Z)/20:4(5Z,8Z,11Z,14Z)/0:0); Dihydroxyacetone phosphate; Docosadienoyl-CoA; Glycerol 3-phosphate; Hydrogen Ion; LPA(20:3(5Z,8Z,11Z)/0:0); Meadoyl-CoA; NAD; NADH; PA(20:3(5Z,8Z,11Z)/20:4(5Z,8Z,11Z,14Z)); Phosphate; TG(20:3(5Z,8Z,11Z)/20:4(5Z,8Z,11Z,14Z)/22:2(13Z,16Z)); Water

References
PMID 18238778, PMID 21873652, PMID 16214399, PMID 8944226, PMID 24549054, PMID 7772607, PMID 14702039, PMID 17974005